One subsystem of bin11.mdl (vicru93/Community-scale-metabolic-modelling-in-AD), a genome-scale metabolic model of an organism or community that the file does not name: 3 reactions and 2 genes.
The model file names no subsystems; reactions are grouped by the subsystem or pathway that their identifiers have in BiGG, VMH, KEGG or MetaCyc, so a group may be only a fragment of its pathway.

- L-Lysine + H+ -> CO2 + Cadaverine in the cytosol. L-lysine carboxy-lyase (cadaverine-forming) (EC 4.1.1.18), encoded by bin11_IDBA_re-assembly_contigs.fa_assembly.RAST.CDS.1284.
- L-beta-Lysine <-> (3S,5S)-3,5-Diaminocaproate in the cytosol. (3S)-3,6-Diaminohexanoate 5,6-aminomutase (EC 5.4.3.3), encoded by bin11_IDBA_re-assembly_contigs.fa_assembly.RAST.CDS.2154.
- 2-Oxo-6-aminocaproate -> H2O + H+ + delta1-Piperideine-2-carboxylate in the cytosol. 6-Amino-2-oxohexanoate cyclation, no gene assigned.

Subsystem: Lysine degradation